Biotin metabolism in Helicobacter pylori HP250BFiV
Subsystem of AGORA2 Helicobacter pylori HP250BFiV, a genome-scale metabolic model of Helicobacter pylori HP250BFiV, version 2.01. It holds 8 reactions and 7 genes.
Reactions are grouped by the subsystem they have in other AGORA2 strains.

1. 8-amino-7-oxononanoate synthase, EC 2.3.1.47
   L-alanine + H+ + Pimeloyl-CoA ⇌ 8-Amino-7-oxononanoate + CO2 + CoA  (cytoplasm)

2. adenosylmethionine-8-amino-7-oxononanoate transaminase, EC 2.6.1.62
   8-Amino-7-oxononanoate + S-Adenosyl-L-methionine ⇌ S-Adenosyl-4-methylthio-2-oxobutanoate + 7,8-Diaminononanoate  (cytoplasm)
   Genes: 1159074.3.286.peg

3. dethiobiotin synthase, EC 6.3.3.3
   ATP + CO2 + 7,8-Diaminononanoate → ADP + Dethiobiotin + 3 H+ + phosphate  (cytoplasm)
   Genes: 1159074.3.124.peg

4. Biotin synthase, EC 2.8.1.6
   S-Adenosyl-L-methionine + Dethiobiotin + Sulfur → Biotin + 5-Deoxyadenosine + H+ + L-methionine  (cytoplasm)
   Genes: 1159074.3.221.peg

5. Biotin sulfoxide reductase, EC 1.-.-.-
   d-biotin d-sulfoxide + H+ + NADH → Biotin + H2O + NAD+  (cytoplasm)
   Genes: HMPREF1446_RS03830

6. Biotin sulfoxide reductase, EC 1.-.-.-
   d-biotin d-sulfoxide + H+ + NADPH → Biotin + H2O + NADP+  (cytoplasm)
   Genes: HMPREF1446_RS03830

7. biotin-carboxyl-carrier-protein:carbon-dioxide ligase (ADP-forming)
   Holocarboxylase (biotin covalent bound to Lys residue of apoC) + ATP + Bicarbonate → ADP + Carboxybiotin-carboxyl-carrier protein + H+ + phosphate  (cytoplasm)
   Genes: unknown gene and HMPREF1446_RS06695 and unknown gene and HMPREF1446_RS06690

8. Malonyl-CoA methyltransferase BioC, EC 2.1.1.197
   S-Adenosyl-L-methionine + Malonyl-CoA → S-Adenosyl-L-homocysteine + Malonyl-CoA methyl ester  (cytoplasm)
   Genes: 1159074.3.441_2.peg

Genes: 1159074.3.286.peg, HMPREF1446_RS03830, HMPREF1446_RS06695, HMPREF1446_RS06690, 1159074.3.221.peg, 1159074.3.124.peg, 1159074.3.441_2.peg